One subsystem of AGORA2 Streptococcus mutans TCI 243, a genome-scale metabolic model of Streptococcus mutans TCI 243, version 2.01: 11 reactions and 12 genes.

- apoprotein + CoA -> acyl carrier protein + H+ + adenosine 3,5-bismonophosphate(4-) in the cytosol. acyl-carrier protein synthase (EC 2.7.8.7), encoded by KAO_RS0108190.
- ATP + (R)-Pantothenate -> D-4-Phosphopantothenate + ADP + H+ in the cytosol. Pantothenate Kinase (EC 2.7.1.33), encoded by KAO_RS0105045 or KAO_RS0105045.
- D-4-Phosphopantothenate + ATP + L-cysteine -> N-((R)-4-Phosphopantothenoyl)-L-cysteine + AMP + H+ + Diphosphate in the cytosol. Phosphopantothenate-Cysteine Ligase (EC 6.3.2.-, 6.3.2.5), encoded by KAO_RS0104805.
- N-((R)-4-Phosphopantothenoyl)-L-cysteine + H+ -> CO2 + Pantetheine 4-phosphate in the cytosol. Phosphopantothenoylcysteine Decarboxylase (EC 4.1.1.36), encoded by KAO_RS0104805 and (KAO_RS0104810 or coaC [WP_002262265.1]).
- ATP + H+ + Pantetheine 4-phosphate -> Dephospho-CoA + Diphosphate in the cytosol. Phosphopantetheine Adenylyltransferase (Ec 2.7.7.3), encoded by KAO_RS0102285.
- ATP + Dephospho-CoA -> ADP + CoA + H+ in the cytosol. Dephospho Coenzyme A Kinase (EC 2.7.1.24), encoded by WP_002310474.1 or KAO_RS0107240.
- ATP + pantetheine <-> ADP + H+ + Pantetheine 4-phosphate in the cytosol. ATP:Pantothenate 4-Phosphotransferase (EC 2.7.1.33), encoded by KAO_RS0105045.
- D-4-Phosphopantothenate + CTP + L-cysteine -> N-((R)-4-Phosphopantothenoyl)-L-cysteine + CMP + H+ + Diphosphate in the cytosol. (R)-4-Phosphopantothenate:L-Cysteine Ligase Ec:6.3.2.5, encoded by KAO_RS0104805.
- 2-Dehydropantoate <-> 3-methyl-2-oxobutanoate + formaldehyde in the cytosol. 2 dehydropantoate formaldehyde lyase 3 methyl 2 oxobutanoate forming, encoded by KAO_RS0100210.
- 3-methyl-2-oxobutanoate + H2O + 5,10-Methylenetetrahydrofolate -> 2-Dehydropantoate + 5,6,7,8-Tetrahydrofolate in the cytosol. 3-methyl-2-oxobutanoate hydroxymethyltransferase (EC 2.1.2.11), encoded by KAO_RS0100210.
- 2-Dehydropantoate + H+ + NADPH <-> NADP+ + (R)-Pantoate in the cytosol. 2 dehydropantoate 2 reductase (EC 1.1.1.169), encoded by (KAO_RS0100970 or ilvC [WP_002262760.1]) or WP_002263532.1 or WP_002263532.1.

Subsystem: CoA synthesis